Pathway: Biosynthesis of cofactors - Janthinobacterium agaricidamnosum (part 2 of 2)
KEGG pathway jag01240
Organism: Janthinobacterium agaricidamnosum (Prokaryotes > Bacteria > Betaproteobacteria > Janthinobacterium)
The steps and any description are KEGG's general ones. This genome's genes are matched to them by orthology.

Pimeloyl-ACP biosynthesis, BioC-BioH pathway, malonyl-ACP => pimeloyl-ACP (module M00572, partly present):
3. 3-Ketoglutaryl-[acp] methyl ester => 3-Hydroxyglutaryl-[acp] methyl ester. 3-Ketoglutaryl-[acp] methyl ester + NADPH + H+ <=> 3-Hydroxyglutaryl-[acp] methyl ester + NADP+ (R10116, EC 1.1.1.100). Catalysed by 3-oxoacyl-[acyl-carrier protein] reductase: GJA_1014, fabG (GJA_1616), GJA_20, GJA_2521, GJA_3025.
4. 3-Hydroxyglutaryl-[acp] methyl ester => Enoylglutaryl-[acp] methyl ester. 3-Hydroxyglutaryl-[acp] methyl ester <=> Enoylglutaryl-[acp] methyl ester + H2O (R10117, EC 4.2.1.59). Catalysed by 3-hydroxyacyl-[acyl-carrier-protein] dehydratase: fabZ (GJA_2790).
5. Enoylglutaryl-[acp] methyl ester => Glutaryl-[acp] methyl ester. Enoylglutaryl-[acp] methyl ester + NADPH + H+ <=> Glutaryl-[acp] methyl ester + NADP+ (R10118, EC 1.3.1.10). Catalysed by enoyl-[acyl-carrier protein] reductase I: fabI (GJA_678).
6. Glutaryl-[acp] methyl ester => 3-Ketopimeloyl-[acp] methyl ester. Glutaryl-[acp] methyl ester + Malonyl-[acyl-carrier protein] <=> 3-Ketopimeloyl-[acp] methyl ester + CO2 + Acyl-carrier protein (R10119, EC 2.3.1.179). Catalysed by 3-oxoacyl-[acyl-carrier-protein] synthase II: fabF.
7. 3-Ketopimeloyl-[acp] methyl ester => 3-Hydroxypimeloyl-[acp] methyl ester. 3-Ketopimeloyl-[acp] methyl ester + NADPH + H+ <=> 3-Hydroxypimeloyl-[acp] methyl ester + NADP+ (R10120, EC 1.1.1.100). Catalysed by 3-oxoacyl-[acyl-carrier protein] reductase: GJA_1014, fabG, GJA_20, GJA_2521, GJA_3025.
8. 3-Hydroxypimeloyl-[acp] methyl ester => Enoylpimeloyl-[acp] methyl ester. 3-Hydroxypimeloyl-[acp] methyl ester <=> Enoylpimeloyl-[acp] methyl ester + H2O (R10121, EC 4.2.1.59). Catalysed by 3-hydroxyacyl-[acyl-carrier-protein] dehydratase: fabZ.
9. Enoylpimeloyl-[acp] methyl ester => Pimeloyl-[acyl-carrier protein] methyl ester. Enoylpimeloyl-[acp] methyl ester + NADPH + H+ <=> Pimeloyl-[acyl-carrier protein] methyl ester + NADP+ (R10122, EC 1.3.1.10). Catalysed by enoyl-[acyl-carrier protein] reductase I: fabI.
10. Pimeloyl-[acyl-carrier protein] methyl ester => Pimeloyl-[acyl-carrier protein]. Reaction R09725. No gene is listed for this step.

De novo pyrimidine biosynthesis, glutamine (+ PRPP) => UMP (module M00051, partly present):
1. L-Glutamine => Carbamoyl phosphate. 2 ATP + L-Glutamine + HCO3- + H2O <=> 2 ADP + Orthophosphate + L-Glutamate + Carbamoyl phosphate (R00575, EC 6.3.5.5). Catalysed by carbamoyl-phosphate synthase large subunit: carB (GJA_3204); carbamoyl-phosphate synthase small subunit: carA (GJA_3205).
2. Carbamoyl phosphate => N-Carbamoyl-L-aspartate. Carbamoyl phosphate + L-Aspartate <=> Orthophosphate + N-Carbamoyl-L-aspartate (R01397, EC 2.1.3.2). Catalysed by aspartate carbamoyltransferase catalytic subunit: pyrB (GJA_777).
3. N-Carbamoyl-L-aspartate => (S)-Dihydroorotate. (S)-Dihydroorotate + H2O <=> N-Carbamoyl-L-aspartate (R01993, EC 3.5.2.3). Catalysed by dihydroorotase: pyrC (GJA_290), pyrC (GJA_778).
4. (S)-Dihydroorotate => Orotate. (S)-Dihydroorotate + Quinone <=> Orotate + Hydroquinone (R01868, EC 1.3.5.2). Catalysed by dihydroorotate dehydrogenase: pyrD (GJA_1164).
5. Orotate + 5-Phospho-alpha-D-ribose 1-diphosphate => Orotidine 5'-phosphate. Orotidine 5'-phosphate + Diphosphate <=> Orotate + 5-Phospho-alpha-D-ribose 1-diphosphate (R01870, EC 2.4.2.10). Catalysed by orotate phosphoribosyltransferase: pyrE (GJA_4665).
6. Orotidine 5'-phosphate => UMP. Orotidine 5'-phosphate <=> UMP + CO2 (R00965, EC 4.1.1.23). Catalysed by orotidine-5'-phosphate decarboxylase: pyrF (GJA_4220).

Thiamine biosynthesis, prokaryotes, AIR (+ DXP/tyrosine) => TMP/TPP (module M00127, partly present):
1. Sulfur-carrier protein => Adenylyl-[sulfur-carrier protein]. Reaction R07459. No gene is listed for this step.
2. Adenylyl-[sulfur-carrier protein] => Thiocarboxy-[sulfur-carrier protein]. Reaction R07461. No gene is listed for this step.
3. New starting compound: L-Tyrosine => Iminoglycine. Reaction R10246. No gene is listed for this step.
4. 1-Deoxy-D-xylulose 5-phosphate + Iminoglycine + Thiocarboxy-[sulfur-carrier protein] => 2-[(2R,5Z)-2-Carboxy-4-methylthiazol-5(2H)-ylidene]ethyl phosphate. 1-Deoxy-D-xylulose 5-phosphate + Iminoglycine + Thiocarboxy-[sulfur-carrier protein] <=> 2-[(2R,5Z)-2-Carboxy-4-methylthiazol-5(2H)-ylidene]ethyl phosphate + Sulfur-carrier protein + 2 H2O (R10247, EC 2.8.1.10). Catalysed by thiazole synthase: thiG (GJA_4579).
5. 2-[(2R,5Z)-2-Carboxy-4-methylthiazol-5(2H)-ylidene]ethyl phosphate => 2-(2-Carboxy-4-methylthiazol-5-yl)ethyl phosphate. Reaction R09977. No gene is listed for this step.
6. New starting compound: Aminoimidazole ribotide => 4-Amino-2-methyl-5-(phosphooxymethyl)pyrimidine. Aminoimidazole ribotide + S-Adenosyl-L-methionine <=> 4-Amino-2-methyl-5-(phosphooxymethyl)pyrimidine + 5'-Deoxyadenosine + L-Methionine + Formate + CO (R03472, EC 4.1.99.17). Catalysed by phosphomethylpyrimidine synthase: thiC (GJA_4581).
7. 4-Amino-2-methyl-5-(phosphooxymethyl)pyrimidine => 4-Amino-5-hydroxymethyl-2-methylpyrimidine diphosphate. ATP + 4-Amino-2-methyl-5-(phosphooxymethyl)pyrimidine <=> ADP + 4-Amino-5-hydroxymethyl-2-methylpyrimidine diphosphate (R04509, EC 2.7.4.7). Catalysed by hydroxymethylpyrimidine/phosphomethylpyrimidine kinase: GJA_4578, GJA_766.
8. 4-Amino-5-hydroxymethyl-2-methylpyrimidine diphosphate + 2-(2-Carboxy-4-methylthiazol-5-yl)ethyl phosphate => Thiamin monophosphate. 4-Amino-5-hydroxymethyl-2-methylpyrimidine diphosphate + 2-(2-Carboxy-4-methylthiazol-5-yl)ethyl phosphate <=> Thiamin monophosphate + Diphosphate + CO2 (R10712, EC 2.5.1.3). Catalysed by thiamine-phosphate pyrophosphorylase: thiE (GJA_4577).
9. Thiamin monophosphate => Thiamin diphosphate. ATP + Thiamin monophosphate <=> ADP + Thiamin diphosphate (R00617, EC 2.7.4.16). Catalysed by thiamine-monophosphate kinase: thiL (GJA_556).

NAD biosynthesis, tryptophan => quinolinate => NAD (module M00912, partly present):
1. L-Tryptophan => L-Formylkynurenine. L-Tryptophan + Oxygen <=> L-Formylkynurenine (R00678, EC 1.13.11.11). Catalysed by tryptophan 2,3-dioxygenase: kynA (GJA_1497).
2. L-Formylkynurenine => L-Kynurenine. Reaction R01959. No gene is listed for this step.
3. L-Kynurenine => 3-Hydroxy-L-kynurenine. Reaction R01960. No gene is listed for this step.
4. 3-Hydroxy-L-kynurenine => 3-Hydroxyanthranilate. 3-Hydroxy-L-kynurenine + H2O <=> 3-Hydroxyanthranilate + L-Alanine (R02668, EC 3.7.1.3). Catalysed by kynureninase: kynU (GJA_1498).
5. 3-Hydroxyanthranilate => 2-Amino-3-carboxymuconate semialdehyde. Reaction R02665. No gene is listed for this step.
6. 2-Amino-3-carboxymuconate semialdehyde => Quinolinate. Quinolinate + H2O <=> 2-Amino-3-carboxymuconate semialdehyde (R04293). Non-enzymatic.
7. Quinolinate => Nicotinate D-ribonucleotide. Reaction R03348 (nadC), as in step 3 of module M00115.
8. Nicotinate D-ribonucleotide => Deamino-NAD+. Reaction R03005 (nadD), as in step 4 of module M00115.
9. Deamino-NAD+ => NAD+. Reaction R00257 (nadE), as in step 5 of module M00115.

Pantothenate biosynthesis, valine/L-aspartate => pantothenate (module M00119, partly present):
1. L-Valine <=> 3-Methyl-2-oxobutanoic acid. L-Valine + 2-Oxoglutarate <=> 3-Methyl-2-oxobutanoic acid + L-Glutamate (R01214, EC 2.6.1.42). Catalysed by branched-chain amino acid aminotransferase: ilvE (GJA_3020).
2. 3-Methyl-2-oxobutanoic acid => 2-Dehydropantoate. 5,10-Methylenetetrahydrofolate + 3-Methyl-2-oxobutanoic acid + H2O <=> Tetrahydrofolate + 2-Dehydropantoate (R01226, EC 2.1.2.11). Catalysed by 3-methyl-2-oxobutanoate hydroxymethyltransferase: panB (GJA_497).
3. 2-Dehydropantoate => (R)-Pantoate. (R)-Pantoate + NADP+ <=> 2-Dehydropantoate + NADPH + H+ (R02472, EC 1.1.1.169). Catalysed by 2-dehydropantoate 2-reductase: panE (GJA_196).
4. New starting compound: L-Aspartate => beta-Alanine. Reaction R00489. No gene is listed for this step.
5. (R)-Pantoate + beta-Alanine => Pantothenate. ATP + (R)-Pantoate + beta-Alanine <=> AMP + Diphosphate + Pantothenate (R02473, EC 6.3.2.1). Catalysed by pantoate--beta-alanine ligase: panC (GJA_1521).

Pyridoxal phosphate biosynthesis, erythrose-4P => pyridoxal-P (module M00124, partly present):
1. D-Erythrose 4-phosphate <=> 4-Phospho-D-erythronate. Reaction R01825. No gene is listed for this step.
2. 4-Phospho-D-erythronate <=> 2-Oxo-3-hydroxy-4-phosphobutanoate. Reaction R04210. No gene is listed for this step.
3. 2-Oxo-3-hydroxy-4-phosphobutanoate <=> O-Phospho-4-hydroxy-L-threonine. O-Phospho-4-hydroxy-L-threonine + 2-Oxoglutarate <=> 2-Oxo-3-hydroxy-4-phosphobutanoate + L-Glutamate (R05085, EC 2.6.1.52). Catalysed by phosphoserine aminotransferase: serC (GJA_4093).
4. O-Phospho-4-hydroxy-L-threonine => 2-Amino-3-oxo-4-phosphonooxybutyrate. O-Phospho-4-hydroxy-L-threonine + NAD+ <=> 2-Amino-3-oxo-4-phosphonooxybutyrate + NADH + H+ (R05681, EC 1.1.1.262). Catalysed by 4-hydroxythreonine-4-phosphate dehydrogenase: pdxA (GJA_1865), pdxA (GJA_375).
5. 2-Amino-3-oxo-4-phosphonooxybutyrate => 3-Amino-2-oxopropyl phosphate. 2-Amino-3-oxo-4-phosphonooxybutyrate <=> 3-Amino-2-oxopropyl phosphate + CO2 (R07406, EC 1.1.1.262). Catalysed by 4-hydroxythreonine-4-phosphate dehydrogenase: pdxA.
6. 3-Amino-2-oxopropyl phosphate => Pyridoxine phosphate. 3-Amino-2-oxopropyl phosphate + 1-Deoxy-D-xylulose 5-phosphate <=> Pyridoxine phosphate + Orthophosphate + 2 H2O (R05838, EC 2.6.99.2). Catalysed by pyridoxine 5-phosphate synthase: pdxJ (GJA_1630).
7. Pyridoxine phosphate => Pyridoxal phosphate. Reaction R00278. No gene is listed for this step.

C1-unit interconversion, prokaryotes (module M00140, partly present):
1. Tetrahydrofolate => 5,10-Methylenetetrahydrofolate. 5,10-Methylenetetrahydrofolate + Glycine + H2O <=> Tetrahydrofolate + L-Serine (R00945, EC 2.1.2.1). Catalysed by glycine hydroxymethyltransferase: GJA_3818.
2. 5,10-Methylenetetrahydrofolate <=> 5,10-Methenyltetrahydrofolate. 5,10-Methylenetetrahydrofolate + NADP+ <=> 5,10-Methenyltetrahydrofolate + NADPH (R01220, EC 1.5.1.5). Catalysed by methylenetetrahydrofolate dehydrogenase (NADP+) / methenyltetrahydrofolate cyclohydrolase: GJA_1099.
3. 5,10-Methenyltetrahydrofolate <=> 10-Formyltetrahydrofolate. 5,10-Methenyltetrahydrofolate + H2O <=> 10-Formyltetrahydrofolate + H+ (R01655, EC 3.5.4.9). Catalysed by methylenetetrahydrofolate dehydrogenase (NADP+) / methenyltetrahydrofolate cyclohydrolase: GJA_1099.
4. 10-Formyltetrahydrofolate => Tetrahydrofolate. Reaction R00943. No gene is listed for this step.

Further reactions:
* Uroporphyrinogen III => Precorrin 2. 2 S-Adenosyl-L-methionine + Uroporphyrinogen III <=> 2 S-Adenosyl-L-homocysteine + Precorrin 2 (R03194, EC 2.1.1.107). Catalysed by uroporphyrin-III C-methyltransferase: cobA (GJA_2976), cobA (GJA_3932); uroporphyrin-III C-methyltransferase: GJA_1415.
* Sirohydrochlorin => Cobalt-sirohydrochlorin. Sirohydrochlorin + Cobalt ion <=> Cobalt-sirohydrochlorin + 2 H+ (R05807, EC 4.99.1.3). Catalysed by sirohydrochlorin cobaltochelatase: GJA_3934.
* Demethylmenaquinol => Menaquinol. Demethylmenaquinol + S-Adenosyl-L-methionine <=> Menaquinol + S-Adenosyl-L-homocysteine (R09736, EC 2.1.1.163). Catalysed by demethylmenaquinone methyltransferase / 2-methoxy-6-polyprenyl-1,4-benzoquinol methylase: GJA_4854.
* Cob(II)yrinate a,c diamide => Adenosyl cobyrinate a,c diamide. 2 ATP + 2 Cob(II)yrinate a,c diamide + [Reduced NADPH---hemoprotein reductase] <=> 2 Triphosphate + 2 Adenosyl cobyrinate a,c diamide + [Oxidized NADPH---hemoprotein reductase] (R12184, EC 2.5.1.17). Catalysed by cob(I)alamin adenosyltransferase: GJA_4553.
* Adenosyl cobyrinate a,c diamide => Adenosyl cobyrinate hexaamide. Adenosyl cobyrinate a,c diamide + 4 L-Glutamine + 4 ATP + 4 H2O <=> Adenosyl cobyrinate hexaamide + 4 L-Glutamate + 4 Orthophosphate + 4 ADP (R05225, EC 6.3.5.10). Catalysed by adenosylcobyric acid synthase: cobQ (GJA_4447).
* Adenosyl cobyrinate hexaamide => Adenosyl cobinamide. ATP + Adenosyl cobyrinate hexaamide + (R)-1-Aminopropan-2-ol <=> ADP + Orthophosphate + Adenosyl cobinamide (R07302, EC 6.3.1.10). Catalysed by adenosylcobinamide-phosphate synthase: GJA_4165.
* Adenosyl cobyrinate hexaamide => Adenosyl cobinamide phosphate. Adenosyl cobyrinate hexaamide + D-1-Aminopropan-2-ol O-phosphate + ATP <=> Adenosyl cobinamide phosphate + ADP + Orthophosphate (R06529, EC 6.3.1.10). Catalysed by adenosylcobinamide-phosphate synthase: GJA_4165.
* Coproporphyrin III => Fe-coproporphyrin III. Fe-coproporphyrin III + 2 H+ <=> Coproporphyrin III + Fe2+ (R11329, EC 4.99.1.9). Catalysed by protoporphyrin/coproporphyrin ferrochelatase: hemH.
* D-Glucose 1-phosphate => UDP-glucose. UTP + D-Glucose 1-phosphate <=> Diphosphate + UDP-glucose (R00289, EC 2.7.7.9). Catalysed by UTP--glucose-1-phosphate uridylyltransferase: galU (GJA_2812).
* UDP-glucose => UDP-glucuronate. UDP-glucose + H2O + 2 NAD+ <=> UDP-glucuronate + 2 NADH + 2 H+ (R00286, EC 1.1.1.22). Catalysed by UDPglucose 6-dehydrogenase: GJA_4083.
* Thiamin monophosphate => Thiamine. Thiamin monophosphate + H2O <=> Thiamine + Orthophosphate (R02135, EC 3.1.3.1). Catalysed by alkaline phosphatase: GJA_4620, GJA_4621.
* 3-Aminopropanal => beta-Alanine. 3-Aminopropanal + NAD+ + H2O <=> beta-Alanine + NADH + H+ (R00904, EC 1.2.1.3). Catalysed by aldehyde dehydrogenase (NAD+): GJA_1858, ALDH3A2 (GJA_2363), GJA_2759, GJA_4413.
* 8-Amino-7-(carboxyamino)nonanoate => Dethiobiotin. 8-Amino-7-(carboxyamino)nonanoate + ATP <=> Dethiobiotin + ADP + Orthophosphate (R12934, EC 6.3.3.3). Catalysed by dethiobiotin synthetase: bioD.
* Chorismate => 4-Amino-4-deoxychorismate. Chorismate + L-Glutamine <=> 4-Amino-4-deoxychorismate + L-Glutamate (R01716, EC 2.6.1.85). Catalysed by para-aminobenzoate synthetase / 4-amino-4-deoxychorismate lyase: pabB (GJA_5241).
* 4-Amino-4-deoxychorismate => 4-Aminobenzoate. 4-Amino-4-deoxychorismate <=> 4-Aminobenzoate + Pyruvate (R05553, EC 4.1.3.38). Catalysed by para-aminobenzoate synthetase / 4-amino-4-deoxychorismate lyase: pabB.
* Phylloquinone => Phylloquinol. Phylloquinone + NADH + H+ <=> Phylloquinol + NAD+ (R03816, EC 1.6.5.2). Catalysed by NAD(P)H dehydrogenase (quinone): GJA_1440, wrbA (GJA_2247), GJA_2468; NAD(P)H dehydrogenase (quinone): GJA_1535, qorB (GJA_3132).
* Heme => Heme O. Heme + H2O + trans,trans-Farnesyl diphosphate <=> Heme O + Diphosphate (R07411, EC 2.5.1.141). Catalysed by heme o synthase: cyoE (GJA_4520).
* Heme O => Heme A. Heme O + H2O + 2 Acceptor <=> Heme A + 2 Reduced acceptor (R07412, EC 1.17.99.9). Catalysed by heme a synthase: GJA_4521.
* GTP => 7,8-Dihydroneopterin 3'-triphosphate. GTP + H2O <=> 7,8-Dihydroneopterin 3'-triphosphate + Formate (R00424, EC 3.5.4.16). Catalysed by GTP cyclohydrolase IA: folE.
* 7,8-Dihydroneopterin 3'-triphosphate => 6-Pyruvoyltetrahydropterin. 7,8-Dihydroneopterin 3'-triphosphate <=> 6-Pyruvoyltetrahydropterin + Triphosphate (R04286, EC 4.2.3.12). Catalysed by 6-pyruvoyltetrahydropterin/6-carboxytetrahydropterin synthase: queD (GJA_2675).
* 4-Methyl-5-(2-phosphooxyethyl)thiazole + 4-Amino-5-hydroxymethyl-2-methylpyrimidine diphosphate => Thiamin monophosphate. 4-Amino-5-hydroxymethyl-2-methylpyrimidine diphosphate + 4-Methyl-5-(2-phosphooxyethyl)thiazole <=> Diphosphate + Thiamin monophosphate (R03223, EC 2.5.1.3). Catalysed by thiamine-phosphate pyrophosphorylase: thiE.
* Menaquinone => Menaquinol. Menaquinone + H+ + NADH <=> Menaquinol + NAD+ (R02964, EC 1.6.5.2). Catalysed by NAD(P)H dehydrogenase (quinone): GJA_1440, wrbA, GJA_2468; NAD(P)H dehydrogenase (quinone): GJA_1535, qorB.
* NAD+ => NADP+. ATP + NAD+ <=> ADP + NADP+ (R00104, EC 2.7.1.23). Catalysed by NAD+ kinase: GJA_466.
* Dihydrofolate <=> Folate. Dihydrofolate + NAD+ <=> Folate + NADH + H+ (R02235, EC 1.5.1.3). Catalysed by dihydrofolate reductase: GJA_2217.
* Folate => Tetrahydrofolate. Tetrahydrofolate + 2 NAD+ <=> Folate + 2 NADH + 2 H+ (R00937, EC 1.5.1.3). Catalysed by dihydrofolate reductase: GJA_2217.
* Tetrahydrofolate <=> THF-L-glutamate. ATP + Tetrahydrofolate + L-Glutamate <=> ADP + Orthophosphate + THF-L-glutamate (R00942, EC 6.3.2.17). Catalysed by dihydrofolate synthase / folylpolyglutamate synthase: folC.
* Folate => Tetrahydrofolate. Tetrahydrofolate + 2 NADP+ <=> Folate + 2 NADPH + 2 H+ (R00940, EC 1.5.1.3). Catalysed by dihydrofolate reductase: GJA_2217.
* Dihydrofolate <=> Folate. Dihydrofolate + NADP+ <=> Folate + NADPH + H+ (R02236, EC 1.5.1.3). Catalysed by dihydrofolate reductase: GJA_2217.
* 4-Amino-5-hydroxymethyl-2-methylpyrimidine => 4-Amino-2-methyl-5-(phosphooxymethyl)pyrimidine. ATP + 4-Amino-5-hydroxymethyl-2-methylpyrimidine <=> ADP + 4-Amino-2-methyl-5-(phosphooxymethyl)pyrimidine (R03471, EC 2.7.1.49). Catalysed by hydroxymethylpyrimidine/phosphomethylpyrimidine kinase: GJA_4578, GJA_766.
* Enzyme N6-(dihydrolipoyl)lysine <=> Enzyme N6-(lipoyl)lysine. Enzyme N6-(dihydrolipoyl)lysine + NAD+ <=> Enzyme N6-(lipoyl)lysine + NADH + H+ (R07618, EC 1.8.1.4). Catalysed by dihydrolipoyl dehydrogenase: lpdA (GJA_1103), lpdA (GJA_3483), GJA_92.
* L-Methionine => S-Adenosyl-L-methionine. Orthophosphate + Diphosphate + S-Adenosyl-L-methionine <=> ATP + L-Methionine + H2O (R00177, EC 2.5.1.6). Catalysed by S-adenosylmethionine synthetase: metK (GJA_5035).
* Nicotinate => Nicotinate D-ribonucleotide. Nicotinate D-ribonucleotide + Diphosphate + ADP + Orthophosphate <=> Nicotinate + 5-Phospho-alpha-D-ribose 1-diphosphate + ATP + H2O + H+ (R01724, EC 6.3.4.21). Catalysed by nicotinate phosphoribosyltransferase: pncB (GJA_4112).
* Cob(I)alamin => Cobamide coenzyme. ATP + Cob(I)alamin <=> Triphosphate + Cobamide coenzyme (R01492, EC 2.5.1.17). Catalysed by cob(I)alamin adenosyltransferase: GJA_4553.
* 3-(4-Hydroxyphenyl)pyruvate => Homogentisate. 3-(4-Hydroxyphenyl)pyruvate + Oxygen <=> Homogentisate + CO2 (R02521, EC 1.13.11.27). Catalysed by 4-hydroxyphenylpyruvate dioxygenase: hppD (GJA_3080).
* L-Cysteine => [Enzyme]-S-sulfanylcysteine. [Enzyme]-cysteine + L-Cysteine <=> [Enzyme]-S-sulfanylcysteine + L-Alanine (R07460, EC 2.8.1.7). Catalysed by cysteine desulfurase: iscS (GJA_3377), GJA_4979.
* 7,8-Dihydrobiopterin => Tetrahydrobiopterin. Tetrahydrobiopterin + NADP+ <=> 7,8-Dihydrobiopterin + NADPH + H+ (R11765, EC 1.5.1.3). Catalysed by dihydrofolate reductase: GJA_2217.
* THF-polyglutamate <=> THF-polyglutamate. ATP + THF-polyglutamate(n) + L-Glutamate <=> ADP + Orthophosphate + THF-polyglutamate(n+1) (R04241, EC 6.3.2.17). Catalysed by dihydrofolate synthase / folylpolyglutamate synthase: folC.

Modules complete in this genome:
* Riboflavin biosynthesis, plants and bacteria, GTP => riboflavin/FMN/FAD (M00125)
* Tetrahydrofolate biosynthesis, GTP => THF (M00126)
* Adenine ribonucleotide biosynthesis, IMP => ADP,ATP (M00049)
* Pyrimidine ribonucleotide biosynthesis, UMP => UDP/UTP,CDP/CTP (M00052)
* NAD biosynthesis, aspartate => quinolinate => NAD (M00115)
* Ubiquinone biosynthesis, prokaryotes, chorismate (+ polyprenyl-PP) => ubiquinol (M00117)
* Glutathione biosynthesis, glutamate => glutathione (M00118)
* Coenzyme A biosynthesis, pantothenate => CoA (M00120)
* Heme biosynthesis, plants and bacteria, glutamate => heme (M00121)
* Biotin biosynthesis, pimeloyl-ACP/CoA => biotin (M00123)
* Lipoic acid biosynthesis, plants and bacteria, octanoyl-ACP => dihydrolipoyl-E2/H (M00881)
* Molybdenum cofactor biosynthesis, GTP => molybdenum cofactor (M00880)
